Cardiolipin Biosynthesis CL(i-12:0/i-19:0/i-21:0/i-20:0) (SMP0053607, PW054515)

Organism: Homo sapiens
Category: Disease

Summary
Cardiolipin (CL) is an important component of the inner mitochondrial membrane where it constitutes about 20% of the total lipid composition. It is essential for the optimal function of numerous enzymes that are involved in mitochondrial energy metabolism. (Wikipedia) Cardiolipin biosynthesis occurs mainly in the mitochondria, but there also exists an alternative synthesis route for CDP-diacylglycerol that takes place in the endoplasmic reticulum. This second route may supplement this pathway. All membrane-localized enzymes are coloured dark green in the image. First, dihydroxyacetone phosphate (or glycerone phosphate) from glycolysis is used by the cytosolic enzyme glycerol-3-phosphate dehydrogenase [NAD(+)] to synthesize sn-glycerol 3-phosphate. Second, the mitochondrial outer membrane enzyme glycerol-3-phosphate acyltransferase esterifies an acyl-group to the sn-1 position of sn-glycerol 3-phosphate to form 1-acyl-sn-glycerol 3-phosphate (lysophosphatidic acid or LPA). Third, the enzyme 1-acyl-sn-glycerol-3-phosphate acyltransferase converts LPA into phosphatidic acid (PA or 1,2-diacyl-sn-glycerol 3-phosphate) by esterifying an acyl-group to the sn-2 position of the glycerol backbone. PA is then transferred to the inner mitochondrial membrane to continue cardiolipin synthesis. Fourth, magnesium-dependent phosphatidate cytidylyltransferase catalyzes the conversion of PA into CDP-diacylglycerol. Fifth, CDP-diacylglycerol--glycerol-3-phosphate 3-phosphatidyltransferase synthesizes phosphatidylglycerophosphate (PGP). Sixth, phosphatidylglycerophosphatase and protein-tyrosine phosphatase dephosphorylates PGP to form phosphatidylglycerol (PG). Last, cardiolipin synthase catalyzes the synthesis of cardiolipin by transferring a phosphatidyl group from a second CDP-diacylglycerol to PG. It requires a divalent metal cation cofactor. Newly synthesized cardiolipins undergo remodeling, a process carried out by the enzyme tafazzin. A mutated tafazzin gene disrupts this post-synthetic remodeling and causes Barth syndrome (BTHS), an X-linked human disease (PMID: 16973164). BTHS patients seem to lack acyl specificity and consequently, many potential cardiolipin species can exist (PMID: 16226238).

Proteins
Phosphatidate cytidylyltransferase 2 (CDS2, O95674); Cardiolipin synthase (CRLS1, Q9UJA2); CDP-diacylglycerol--glycerol-3-phosphate 3-phosphatidyltransferase, mitochondrial (PGS1, Q32NB8); Glycerol-3-phosphate acyltransferase 1, mitochondrial (GPAM, Q9HCL2); Glycerol-3-phosphate dehydrogenase [NAD(+)], cytoplasmic (GPD1, P21695); Phosphatidylglycerophosphatase and protein-tyrosine phosphatase 1 (PTPMT1, Q8WUK0); 1-acyl-sn-glycerol-3-phosphate acyltransferase epsilon (AGPAT5, Q9NUQ2)

Metabolites
CDP-DG(i-12:0/i-19:0); CDP-DG(i-21:0/i-20:0); CL(i-12:0/i-19:0/i-21:0/i-20:0); Coenzyme A; Cytidine monophosphate; Cytidine triphosphate; Dihydroxyacetone phosphate; Glycerol 3-phosphate; Hydrogen Ion; Isododecanoyl-CoA; Isononadecanoyl-CoA; LPA(i-12:0/0:0); NAD; NADH; PA(i-12:0/i-19:0); PG(i-12:0/i-19:0); PGP(i-12:0/i-19:0); Phosphate; Pyrophosphate; Water

Steps
1. NADH + Dihydroxyacetone phosphate + Hydrogen Ion => NAD + Glycerol 3-phosphate; catalysed by Glycerol-3-phosphate dehydrogenase [NAD(+)], cytoplasmic (GPD1)
2. Isododecanoyl-CoA + Glycerol 3-phosphate => Coenzyme A + LPA(i-12:0/0:0); catalysed by Glycerol-3-phosphate acyltransferase 1, mitochondrial (GPAM)
3. LPA(i-12:0/0:0) + Isononadecanoyl-CoA => Coenzyme A + PA(i-12:0/i-19:0); catalysed by 1-acyl-sn-glycerol-3-phosphate acyltransferase epsilon (AGPAT5)
4. Cytidine triphosphate + PA(i-12:0/i-19:0) => CDP-DG(i-12:0/i-19:0) + Pyrophosphate; catalysed by Phosphatidate cytidylyltransferase 2 (CDS2); EC 2.7.7.41
5. CDP-DG(i-12:0/i-19:0) + Glycerol 3-phosphate => Cytidine monophosphate + PGP(i-12:0/i-19:0); catalysed by CDP-diacylglycerol--glycerol-3-phosphate 3-phosphatidyltransferase, mitochondrial (PGS1); EC 2.7.8.5
6. Water + PGP(i-12:0/i-19:0) => PG(i-12:0/i-19:0) + Phosphate; catalysed by Phosphatidylglycerophosphatase and protein-tyrosine phosphatase 1 (PTPMT1)
7. CDP-DG(i-21:0/i-20:0) + PG(i-12:0/i-19:0) => Cytidine monophosphate + CL(i-12:0/i-19:0/i-21:0/i-20:0); catalysed by Cardiolipin synthase (CRLS1)

Linked pathways
Glycolysis via Dihydroxyacetone phosphate

References
PMID 16678169, PMID 21173190, PMID 22409430, PMID 18238778, PMID 16460752, PMID 24549054, PMID 7772607, PMID 14702039, PMID 17974005